# Cardiolipin Biosynthesis CL(8:0/13:0/a-15:0/22:0) (SMP0228688)

Organism: Homo sapiens
Category: Metabolite Pathway / Metabolic

## Summary
Cardiolipin (CL) is an important component of the inner mitochondrial membrane where it constitutes about 20% of the total lipid composition. It is essential for the optimal function of numerous enzymes that are involved in mitochondrial energy metabolism (Wikipedia). Cardiolipin biosynthesis occurs mainly in the mitochondria, but there also exists an alternative synthesis route for CDP-diacylglycerol that takes place in the endoplasmic reticulum. This second route may supplement this pathway. All membrane-localized enzymes are coloured dark green in the image. First, dihydroxyacetone phosphate (or glycerone phosphate) from glycolysis is used by the cytosolic enzyme glycerol-3-phosphate dehydrogenase [NAD(+)] to synthesize sn-glycerol 3-phosphate. Second, the mitochondrial outer membrane enzyme glycerol-3-phosphate acyltransferase esterifies an acyl-group to the sn-1 position of sn-glycerol 3-phosphate to form 1-acyl-sn-glycerol 3-phosphate (lysophosphatidic acid or LPA). Third, the enzyme 1-acyl-sn-glycerol-3-phosphate acyltransferase converts LPA into phosphatidic acid (PA or 1,2-diacyl-sn-glycerol 3-phosphate) by esterifying an acyl-group to the sn-2 position of the glycerol backbone. PA is then transferred to the inner mitochondrial membrane to continue cardiolipin synthesis. Fourth, magnesium-dependent phosphatidate cytidylyltransferase catalyzes the conversion of PA into CDP-diacylglycerol. Fifth, CDP-diacylglycerol--glycerol-3-phosphate 3-phosphatidyltransferase synthesizes phosphatidylglycerophosphate (PGP). Sixth, phosphatidylglycerophosphatase and protein-tyrosine phosphatase dephosphorylates PGP to form phosphatidylglycerol (PG). Last, cardiolipin synthase catalyzes the synthesis of cardiolipin by transferring a phosphatidyl group from a second CDP-diacylglycerol to PG. It requires a divalent metal cation cofactor.

## References
PMID 16678169, PMID 21173190, PMID 22409430, PMID 18238778, PMID 24549054, PMID 7772607, PMID 14702039, PMID 17974005